One subsystem of Path2Models BMID000000142808, a genome-scale metabolic model of Borrelia afzelii (strain PKo): 2 reactions and 3 genes.
The model assigns no subsystems; reactions are grouped by the KEGG pathway of their KEGG reaction, so a group may be only a fragment of its pathway. Arrows are two-way because the pipeline did not curate directions.

- CoA + 3-oxohexanoyl-CoA <-> acetyl-CoA(4-) + butanoyl-CoA in the intracellular. butanoyl-CoA:acetyl-CoA C-butanoyltransferase (EC 2.3.1.155, 2.3.1.16, 2.3.1.9), encoded by BafPKo_0107. KEGG R01177.
- H2O + palmitoyl-CoA <-> H(+) + palmitate + CoA in the intracellular. Palmitoyl-CoA hydrolase (EC 3.1.2.2, 3.1.2.22), encoded by BafPKo_0135 or BafPKo_0609. KEGG R01274.

Genes: BafPKo_0107, BafPKo_0135, BafPKo_0609

Subsystem: Fatty acid elongation